Path2Models BMID000000140958: Dioxin degradation
Organism: Staphylothermus hellenicus (strain DSM 12710 / JCM 10830 / BK20S6-10-b1 / P8)
1 reaction and 1 gene.
The model assigns no subsystems; reactions are grouped by the KEGG pathway of their KEGG reaction, so a group may be only a fragment of its pathway. Arrows are two-way because the pipeline did not curate directions.

1. acetaldehyde:NAD+ oxidoreductase (CoA-acetylating), EC 1.2.1.10
   H(+) + NADH(2-) + acetyl-CoA(4-) ⇌ CoA + acetaldehyde + NAD(+)  (intracellular)
   Genes: MetaCyc_GC4A_744_MONOMER
   KEGG R00228